Purine metabolism - Paenibacillus sp. JNUCC32
KEGG pathway pajn00230
Organism: Paenibacillus sp. JNUCC32 (Prokaryotes > Bacteria > Bacilli > Paenibacillus)
Derived from the reference map by orthology, which does not show that the pathway is active here.
Only part of this genome's gene assignments is listed here.
Class: Metabolism > Nucleotide metabolism

[De novo purine biosynthesis, PRPP + glutamine => IMP (module M00048, complete in this genome)]
Step 1: 5-Phospho-alpha-D-ribose 1-diphosphate + L-Glutamine => 5-Phosphoribosylamine. Reaction R01072.
Step 2: 5-Phosphoribosylamine => 5'-Phosphoribosylglycinamide. ATP + 5-Phosphoribosylamine + Glycine <=> ADP + Orthophosphate + 5'-Phosphoribosylglycinamide (R04144, EC 6.3.4.13). Catalysed by phosphoribosylamine---glycine ligase: purD (JNUCC32_20555).
Step 3: 5'-Phosphoribosylglycinamide => 5'-Phosphoribosyl-N-formylglycinamide. 10-Formyltetrahydrofolate + 5'-Phosphoribosylglycinamide <=> Tetrahydrofolate + 5'-Phosphoribosyl-N-formylglycinamide (R04325, EC 2.1.2.2). Catalysed by phosphoribosylglycinamide formyltransferase 1: purN (JNUCC32_20565).
Step 4: 5'-Phosphoribosyl-N-formylglycinamide => 2-(Formamido)-N1-(5'-phosphoribosyl)acetamidine. ATP + 5'-Phosphoribosyl-N-formylglycinamide + L-Glutamine + H2O <=> ADP + Orthophosphate + 2-(Formamido)-N1-(5'-phosphoribosyl)acetamidine + L-Glutamate (R04463, EC 6.3.5.3). Catalysed by phosphoribosylformylglycinamidine synthase subunit PurS: purS (JNUCC32_20590); phosphoribosylformylglycinamidine synthase subunit PurQ / glutaminase: purQ (JNUCC32_20585); phosphoribosylformylglycinamidine synthase subunit PurL: purL (JNUCC32_20580).
Step 5: 2-(Formamido)-N1-(5'-phosphoribosyl)acetamidine => Aminoimidazole ribotide. Reaction R04208.
Step 6: Aminoimidazole ribotide => 5-Carboxyamino-1-(5-phospho-D-ribosyl)imidazole. ATP + Aminoimidazole ribotide + HCO3- <=> ADP + Orthophosphate + 5-Carboxyamino-1-(5-phospho-D-ribosyl)imidazole (R07404, EC 6.3.4.18). Catalysed by 5-(carboxyamino)imidazole ribonucleotide synthase: purK (JNUCC32_20605).
Step 7: 5-Carboxyamino-1-(5-phospho-D-ribosyl)imidazole <=> 1-(5-Phospho-D-ribosyl)-5-amino-4-imidazolecarboxylate (R07405, EC 5.4.99.18). Catalysed by 5-(carboxyamino)imidazole ribonucleotide mutase: purE (JNUCC32_20610).
Step 8: 1-(5-Phospho-D-ribosyl)-5-amino-4-imidazolecarboxylate <=> 1-(5'-Phosphoribosyl)-5-amino-4-(N-succinocarboxamide)-imidazole. Reaction R04591.
Step 9: 1-(5'-Phosphoribosyl)-5-amino-4-(N-succinocarboxamide)-imidazole <=> 1-(5'-Phosphoribosyl)-5-amino-4-imidazolecarboxamide. 1-(5'-Phosphoribosyl)-5-amino-4-(N-succinocarboxamide)-imidazole <=> Fumarate + 1-(5'-Phosphoribosyl)-5-amino-4-imidazolecarboxamide (R04559, EC 4.3.2.2). Catalysed by adenylosuccinate lyase: purB (JNUCC32_20600).
Step 10: 1-(5'-Phosphoribosyl)-5-amino-4-imidazolecarboxamide => 1-(5'-Phosphoribosyl)-5-formamido-4-imidazolecarboxamide. 10-Formyltetrahydrofolate + 1-(5'-Phosphoribosyl)-5-amino-4-imidazolecarboxamide <=> Tetrahydrofolate + 1-(5'-Phosphoribosyl)-5-formamido-4-imidazolecarboxamide (R04560, EC 2.1.2.3). Catalysed by phosphoribosylaminoimidazolecarboxamide formyltransferase / IMP cyclohydrolase: purH (JNUCC32_20560).
Step 11: 1-(5'-Phosphoribosyl)-5-formamido-4-imidazolecarboxamide <=> IMP. IMP + H2O <=> 1-(5'-Phosphoribosyl)-5-formamido-4-imidazolecarboxamide (R01127, EC 3.5.4.10). Catalysed by phosphoribosylaminoimidazolecarboxamide formyltransferase / IMP cyclohydrolase: purH.

[Guanine ribonucleotide biosynthesis, IMP => GDP,GTP (module M00050, complete in this genome)]
Step 1: IMP => Xanthosine 5'-phosphate. IMP + NAD+ + H2O <=> Xanthosine 5'-phosphate + NADH + H+ (R01130, EC 1.1.1.205). Catalysed by IMP dehydrogenase: guaB (JNUCC32_24705).
Step 2: Xanthosine 5'-phosphate => GMP. ATP + Xanthosine 5'-phosphate + Ammonia <=> AMP + Diphosphate + GMP (R01230, EC 6.3.5.2). Catalysed by GMP synthase (glutamine-hydrolysing): guaA (JNUCC32_20770). Alternatively: ATP + Xanthosine 5'-phosphate + L-Glutamine + H2O <=> AMP + Diphosphate + GMP + L-Glutamate (R01231, EC 6.3.5.2). Catalysed by GMP synthase (glutamine-hydrolysing): guaA.
Step 3: GMP <=> GDP. ATP + GMP <=> ADP + GDP (R00332, EC 2.7.4.8). Catalysed by guanylate kinase: gmk (JNUCC32_15625).
Step 4: GDP <=> GTP. ATP + GDP <=> ADP + GTP (R00330, EC 2.7.4.6). Catalysed by nucleoside-diphosphate kinase: ndk (JNUCC32_14350).

[Adenine ribonucleotide biosynthesis, IMP => ADP,ATP (module M00049, complete in this genome)]
Step 1: IMP => N6-(1,2-Dicarboxyethyl)-AMP. Reaction R01135.
Step 2: N6-(1,2-Dicarboxyethyl)-AMP => AMP. N6-(1,2-Dicarboxyethyl)-AMP <=> Fumarate + AMP (R01083, EC 4.3.2.2). Catalysed by adenylosuccinate lyase: purB.
Step 3: AMP <=> ADP. Reaction R00127 or R00333.
Step 4: ADP <=> ATP. ATP + NDP <=> ADP + Nucleoside triphosphate (R00331, EC 2.7.4.6). Catalysed by nucleoside-diphosphate kinase: ndk.

[Further reactions]
Inosine <=> Hypoxanthine. Inosine + Orthophosphate <=> Hypoxanthine + alpha-D-Ribose 1-phosphate (R01863, EC 2.4.2.1). Catalysed by purine-nucleoside phosphorylase: deoD (JNUCC32_28670).
Guanosine <=> Guanine. Guanosine + Orthophosphate <=> Guanine + alpha-D-Ribose 1-phosphate (R02147, EC 2.4.2.1). Catalysed by purine-nucleoside phosphorylase: deoD.
Adenine => Hypoxanthine. Adenine + H2O <=> Hypoxanthine + Ammonia (R01244, EC 3.5.4.2). Catalysed by adenine deaminase: ade (JNUCC32_26685).
Hypoxanthine => IMP. IMP + Diphosphate <=> Hypoxanthine + 5-Phospho-alpha-D-ribose 1-diphosphate (R01132, EC 2.4.2.8). Catalysed by hypoxanthine phosphoribosyltransferase: hpt (JNUCC32_24815).
Adenine <=> Deoxyadenosine. Deoxyadenosine + Orthophosphate <=> Adenine + 2-Deoxy-D-ribose 1-phosphate (R02557, EC 2.4.2.1). Catalysed by purine-nucleoside phosphorylase: deoD.
dADP <=> dATP. ATP + dADP <=> ADP + dATP (R01137, EC 2.7.4.6). Catalysed by nucleoside-diphosphate kinase: ndk.
Deoxyinosine <=> Hypoxanthine. Deoxyinosine + Orthophosphate <=> Hypoxanthine + 2-Deoxy-D-ribose 1-phosphate (R02748, EC 2.4.2.1). Catalysed by purine-nucleoside phosphorylase: deoD.
Adenosine <=> Adenine. Adenosine + Orthophosphate <=> Adenine + alpha-D-Ribose 1-phosphate (R01561, EC 2.4.2.1). Catalysed by purine-nucleoside phosphorylase: deoD.
Xanthine => Xanthosine 5'-phosphate. Xanthosine 5'-phosphate + Diphosphate <=> Xanthine + 5-Phospho-alpha-D-ribose 1-diphosphate (R02142, EC 2.4.2.8). Catalysed by hypoxanthine phosphoribosyltransferase: hpt.
Xanthosine <=> Xanthine. Xanthosine + Orthophosphate <=> Xanthine + alpha-D-Ribose 1-phosphate (R02297, EC 2.4.2.1). Catalysed by purine-nucleoside phosphorylase: deoD.
Urea => HCO3- + Ammonia. Urea + 2 H2O <=> HCO3- + 2 Ammonia (R13420, EC 3.5.1.5). Catalysed by urease subunit alpha: ureC (JNUCC32_10555); urease subunit gamma/beta: ureA (JNUCC32_10550).
Guanine => GMP. GMP + Diphosphate <=> Guanine + 5-Phospho-alpha-D-ribose 1-diphosphate (R01229, EC 2.4.2.8). Catalysed by hypoxanthine phosphoribosyltransferase: hpt.
dGDP <=> dGTP. ATP + dGDP <=> ADP + dGTP (R01857, EC 2.7.4.6). Catalysed by nucleoside-diphosphate kinase: ndk.
dGMP <=> dGDP. ATP + dGMP <=> ADP + dGDP (R02090, EC 2.7.4.8). Catalysed by guanylate kinase: gmk.
N6-Succino-2-amino-2'-deoxyadenylate => dZMP. N6-Succino-2-amino-2'-deoxyadenylate <=> dZMP + Fumarate (R12851, EC 4.3.2.2). Catalysed by adenylosuccinate lyase: purB.
dZMP => dZDP. dZMP + ATP <=> dZDP + ADP (R12852, EC 2.7.4.8). Catalysed by guanylate kinase: gmk.
dZDP => dZTP. dZDP + ATP <=> dZTP + ADP (R12853, EC 2.7.4.6). Catalysed by nucleoside-diphosphate kinase: ndk.
Deoxyguanosine <=> Guanine. Deoxyguanosine + Orthophosphate <=> Guanine + 2-Deoxy-D-ribose 1-phosphate (R01969, EC 2.4.2.1). Catalysed by purine-nucleoside phosphorylase: deoD.
dGTP => Deoxyguanosine. dGTP + H2O <=> Deoxyguanosine + Triphosphate (R01856, EC 3.1.5.1). Catalysed by dGTPase: dgt (JNUCC32_30175).
GTP => Guanosine 3'-diphosphate 5'-triphosphate. ATP + GTP <=> AMP + Guanosine 3'-diphosphate 5'-triphosphate (R00429, EC 2.7.6.5). Catalysed by GTP diphosphokinase / guanosine-3',5'-bis(diphosphate) 3'-diphosphatase: JNUCC32_17485; GTP pyrophosphokinase: JNUCC32_02965.
Guanosine 3',5'-bis(diphosphate) <=> GDP. Guanosine 3',5'-bis(diphosphate) + H2O <=> GDP + Diphosphate (R00336, EC 3.1.7.2). Catalysed by GTP diphosphokinase / guanosine-3',5'-bis(diphosphate) 3'-diphosphatase: JNUCC32_17485.
IDP <=> ITP. ATP + IDP <=> ADP + ITP (R00722, EC 2.7.4.6). Catalysed by nucleoside-diphosphate kinase: ndk.
alpha-D-Ribose 1-phosphate <=> D-Ribose 5-phosphate (R01057, EC 5.4.2.7). Catalysed by phosphopentomutase: deoB (JNUCC32_28665).
dIDP <=> dITP. ATP + dIDP <=> ADP + dITP (R03530, EC 2.7.4.6). Catalysed by nucleoside-diphosphate kinase: ndk.
Sulfate => Adenylyl sulfate. ATP + Sulfate <=> Diphosphate + Adenylyl sulfate (R00529, EC 2.7.7.4). Catalysed by sulfate adenylyltransferase: sat (JNUCC32_28260).

[Modules complete in this genome]
De novo purine biosynthesis, PRPP + glutamine => IMP (M00048)
Adenine ribonucleotide biosynthesis, IMP => ADP,ATP (M00049)
Guanine ribonucleotide biosynthesis, IMP => GDP,GTP (M00050)
